Carotenoid biosynthesis in an organism or community that the file does not name
Subsystem of acAMD-5_SEED_model (celawson87/reverseEcology), a genome-scale metabolic model of an organism or community that the file does not name. It holds 3 reactions and 1 gene.
The model file names no subsystems; reactions are grouped by the subsystem or pathway that their identifiers have in BiGG, VMH, KEGG or MetaCyc, so a group may be only a fragment of its pathway.

- 2 Geranylgeranyl diphosphate => PPi + Prephytoene diphosphate in the cytosol_0. Geranylgeranyl-diphosphate:geranylgeranyl-diphosphate (EC 2.5.1.32), encoded by acAMD-5_CDS_200.
- Prephytoene diphosphate => Phytoene + PPi in the cytosol_0. prephytoene diphosphate:geranylgeranyl-diphosphate (EC 2.5.1.32), encoded by acAMD-5_CDS_200.
- Prephytoene diphosphate => 15-cis-Phytoene + PPi in the cytosol_0. prephytoene diphosphate:geranylgeranyl-diphosphate (EC 2.5.1.32), encoded by acAMD-5_CDS_200.